One subsystem of Path2Models BMID000000142578, a genome-scale metabolic model of Desulfovibrio vulgaris (strain RCH1): 24 reactions and 19 genes.
The model assigns no subsystems; reactions are grouped by the KEGG pathway of their KEGG reaction, so a group may be only a fragment of its pathway. Arrows are two-way because the pipeline did not curate directions.

1. ATP:L-aspartate 4-phosphotransferase, EC 2.7.2.4
   ATP + L-aspartate(1-) <=> 4-phosphonato-L-aspartic acid(2-) + ADP  (intracellular)
   Genes: Deval_1394

2. L-Aspartate-4-semialdehyde:NADP+ oxidoreductase (phosphorylating), EC 1.2.1.11
   H(+) + 4-phosphonato-L-aspartic acid(2-) + NADPH <=> L-aspartate 4-semialdehyde + NADP(+) + phosphate  (intracellular)
   Genes: Deval_2816

3. L-Homoserine:NAD+ oxidoreductase, EC 1.1.1.3
   H(+) + NADH(2-) + L-aspartate 4-semialdehyde <=> L-homoserine zwitterion + NAD(+)  (intracellular)
   Genes: Deval_0820

4. L-homoserine:NADP+ oxidoreductase, EC 1.1.1.3
   H(+) + L-aspartate 4-semialdehyde + NADPH <=> L-homoserine zwitterion + NADP(+)  (intracellular)
   Genes: Deval_0820

5. 3-Mercaptolactate:NAD+ oxidoreductase, EC 1.1.1.27
   H(+) + NADH(2-) + 3-mercaptopyruvate <=> NAD(+) + 3-Mercaptolactate  (intracellular)
   Genes: Deval_0552

6. 5-Methylthio-5-deoxy-D-ribose-1-phosphate ketol-isomerase, EC 5.3.1.23
   S-methyl-5-thio-alpha-D-ribose 1-phosphate(2-) <=> S-methyl-5-thio-D-ribulose 1-phosphate(2-)  (intracellular)
   Genes: Deval_0112

7. L-cystathionine L-homocysteine-lyase (deaminating; pyruvate-forming), EC 4.4.1.8
   H2O + L-cystathionine dizwitterion <=> homocysteine zwitterion + NH4(+) + pyruvate  (intracellular)
   Genes: Deval_0196

8. 5-Methyltetrahydrofolate:L-homocysteine S-methyltransferase, EC 2.1.1.13, 2.1.1.14
   L-methionine zwitterion + (6S)-5,6,7,8-tetrahydrofolate <=> homocysteine zwitterion + 5-methyltetrahydrofolate(2-)  (intracellular)
   Genes: Deval_1708 or Deval_0013

9. 5-Methyltetrahydropteroyltri-L-glutamate:L-homocysteine S-methyltransferase, EC 2.1.1.14
   homocysteine zwitterion + 5-methyltetrahydropteroyltri-L-glutamate(4-) <=> tetrahydropteroyltri-L-glutamate(4-) + L-methionine zwitterion  (intracellular)
   Genes: Deval_0013 or Deval_1708

10. ATP:L-methionine S-adenosyltransferase, EC 2.5.1.6
   H2O + ATP + L-methionine zwitterion <=> diphosphate(3-) + S-adenosyl-L-methionine + phosphate  (intracellular)
   Genes: Deval_2264

11. S-Adenosyl-L-methionine:DNA (cytosine-5-)-methyltransferase, EC 2.1.1.37
   H(+) + a DNA 5-methylcytosine + S-adenosyl-L-homocysteine <=> DNA-Cytosines + S-adenosyl-L-methionine  (intracellular)
   Genes: Deval_1552 or Deval_1779 or Deval_2624

12. S-Adenosyl-L-methionine:L-homocysteine S-methyltransferase, EC 2.1.1.-, 2.1.1.10
   H(+) + S-adenosyl-L-homocysteine + L-methionine zwitterion <=> homocysteine zwitterion + S-adenosyl-L-methionine  (intracellular)
   Genes: Deval_0013 or Deval_1708

13. S-Adenosyl-L-homocysteine hydrolase, EC 3.3.1.1
   S-adenosyl-L-homocysteine + H2O <=> homocysteine zwitterion + adenosine  (intracellular)
   Genes: Deval_0557

14. Trimethylaminoacetate:L-homosysteine S-methyltransferase, EC 2.1.1.5
   homocysteine zwitterion + betaine <=> N,N-dimethylglycine zwitterion + L-methionine zwitterion  (intracellular)
   Genes: Deval_0013 or Deval_1708

15. L-Cystine L-Cysteine-lyase (deaminating), EC 4.4.1.1, 4.4.1.8
   H2O + L-cystine zwitterion <=> NH4(+) + pyruvate + 3-disulfanyl-L-alanine zwitterion  (intracellular)
   Genes: Deval_0196

16. D-cysteine sulfide-lyase (deaminating; pyruvate-forming), EC 4.4.1.15
   H2O + D-cysteine zwitterion <=> H(+) + NH4(+) + pyruvate + hydrogen sulfide  (intracellular)
   Genes: Deval_2444

17. O3-acetyl-L-serine:hydrogen-sulfide 2-amino-2-carboxyethyltransferase, EC 2.5.1.47, 2.5.1.49, 2.5.1.65, 4.2.99.8
   acetate + L-cysteine zwitterion <=> O-acetyl-L-serine zwitterion + hydrogen sulfide  (intracellular)
   Genes: Deval_0609

18. acetyl-CoA:L-serine O-acetyltransferase, EC 2.3.1.30
   CoA + O-acetyl-L-serine zwitterion <=> acetyl-CoA(4-) + L-serine  (intracellular)
   Genes: Deval_0608

19. L-Serine hydro-lyase, EC 4.3.1.17
   2-aminoacrylic acid + H2O <=> L-serine  (intracellular)
   Genes: Deval_1996

20. L-Cysteine hydrogen-sulfide-lyase (deaminating; pyruvate-forming), EC 4.1.99.1, 4.4.1.1, 4.4.1.8
   H2O + L-cysteine zwitterion <=> H(+) + NH4(+) + pyruvate + hydrogen sulfide  (intracellular)
   Genes: Deval_0196

21. L-cysteate:2-oxoglutarate aminotransferase, EC 2.6.1.1
   2-oxoglutarate + L-cysteate(1-) <=> 3-sulfonatopyruvate(2-) + L-glutamate  (intracellular)
   Genes: Deval_0773 or Deval_2979

22. 3-sulfino-L-alanine:2-oxoglutarate aminotransferase, EC 2.6.1.-, 2.6.1.1
   2-oxoglutarate + 3-sulfino-L-alanine <=> 3-sulfinyl-pyruvate + L-glutamate  (intracellular)
   Genes: Deval_0773 or Deval_2979

23. L-Cysteine:2-oxoglutarate aminotransferase, EC 2.6.1.1, 2.6.1.3
   2-oxoglutarate + L-cysteine zwitterion <=> 3-mercaptopyruvate + L-glutamate  (intracellular)
   Genes: Deval_0773 or Deval_2979

24. L-cysteine:2-oxoglutarate aminotransferase, EC 2.6.1.1
   2-oxoglutarate + L-cysteine zwitterion <=> 3-mercaptopyruvate + glutamate(1-)  (intracellular)
   Genes: Deval_0773 or Deval_2979

Genes: Deval_1394, Deval_2816, Deval_0820, Deval_0112, Deval_1708, Deval_0013, Deval_0196, Deval_2264, Deval_0557, Deval_1552, Deval_1779, Deval_2624, Deval_0609, Deval_0608, Deval_1996, Deval_0773, Deval_2979, Deval_2444, Deval_0552

Subsystem: Cysteine and methionine metabolism